NT5003 (franciscozorrilla/melanie_screen_GEMs): Nucleotide Salvage Pathway
Organism: an organism or community that the file does not name
98 reactions and 50 genes.
The model file names no subsystems; reactions are grouped by the subsystem or pathway that their identifiers have in BiGG, VMH, KEGG or MetaCyc, so a group may be only a fragment of its pathway.

reaction | equation | compartment | EC | gene rule | PMID
Adenylate kinase | AMP + ATP ⇌ 2 ADP | cytosol | 2.7.4.3 | NZ_CP069563_1_1819 | -
Adentylate kinase (GTP) | AMP + GTP ⇌ ADP + GDP | cytosol | 2.7.4.4 | NZ_CP069563_1_1819 or NZ_CP069563_1_3565 | -
AMP nucleosidase | AMP + H2O → Adenine + Alpha-D-Ribose 5-phosphate | cytosol | 3.2.2.4 | NZ_CP069563_1_400 | -
Adenine phosphoribosyltransferase | Adenine + 5-Phospho-alpha-D-ribose 1-diphosphate → AMP + Diphosphate | cytosol | 2.4.2.8 | NZ_CP069563_1_2677 | -
Purine-nucleoside phosphorylase (Adenosine) | Adenosine + Phosphate ⇌ Adenine + Alpha-D-Ribose 1-phosphate | cytosol | 2.4.2.1 | NZ_CP069563_1_1787 or NZ_CP069563_1_3815 | -
Purine-nucleoside phosphorylase (Deoxyadenosine) | Deoxyadenosine + Phosphate ⇌ 2-Deoxy-D-ribose 1-phosphate + Adenine | cytosol | 2.4.2.1 | NZ_CP069563_1_1787 or NZ_CP069563_1_3815 | -
Deoxyuridine phosphorylase | Deoxyuridine + Phosphate ⇌ 2-Deoxy-D-ribose 1-phosphate + Uracil | cytosol | 2.4.2.4 | NZ_CP069563_1_3815 | -
Purine-nucleoside phosphorylase (Deoxyguanosine) | Deoxyguanosine + Phosphate ⇌ 2-Deoxy-D-ribose 1-phosphate + Guanine | cytosol | 2.4.2.4 | NZ_CP069563_1_1787 or NZ_CP069563_1_3815 | -
Purine-nucleoside phosphorylase (Deoxyinosine) | Deoxyinosine + Phosphate ⇌ 2-Deoxy-D-ribose 1-phosphate + Hypoxanthine | cytosol | 2.4.2.4 | NZ_CP069563_1_1787 or NZ_CP069563_1_3815 | -
Hypoxanthine phosphoribosyltransferase (Hypoxanthine) | Hypoxanthine + 5-Phospho-alpha-D-ribose 1-diphosphate → IMP + Diphosphate | cytosol | 2.4.2.8 | NZ_CP069563_1_1820 | -
Purine-nucleoside phosphorylase (Inosine) | Inosine + Phosphate ⇌ Hypoxanthine + Alpha-D-Ribose 1-phosphate | cytosol | 2.4.2.15 | NZ_CP069563_1_1787 or NZ_CP069563_1_3815 | -
Purine-nucleoside phosphorylase (Guanosine) | Guanosine + Phosphate ⇌ Guanine + Alpha-D-Ribose 1-phosphate | cytosol | 2.4.2.15 | NZ_CP069563_1_1787 or NZ_CP069563_1_3815 | -
Guanine deaminase | Guanine + H+ + H2O → Ammonium + Xanthine | cytosol | 3.5.4.3 | NZ_CP069563_1_1419 | -
Purine-nucleoside phosphorylase (Xanthosine) | Phosphate + Xanthosine ⇌ Alpha-D-Ribose 1-phosphate + Xanthine | cytosol | 2.4.2.1 | NZ_CP069563_1_1787 or NZ_CP069563_1_3815 | -
Xanthine phosphoribosyltransferase | 5-Phospho-alpha-D-ribose 1-diphosphate + Xanthine → Diphosphate + Xanthosine 5'-phosphate | cytosol | 2.4.2.8 | NZ_CP069563_1_1364 | -
5'-nucleotidase (XMP) | H2O + Xanthosine 5'-phosphate → Phosphate + Xanthosine | cytosol | 3.1.3.5 | NZ_CP069563_1_1249 | -
Guanine phosphoribosyltransferase | Guanine + 5-Phospho-alpha-D-ribose 1-diphosphate → GMP + Diphosphate | cytosol | 2.4.2.8 | NZ_CP069563_1_1820 | -
Guanylate kinase (GMP:ATP) | ATP + GMP ⇌ ADP + GDP | cytosol | 2.7.4.8 | NZ_CP069563_1_3565 or NZ_CP069563_1_987 | -
5'-nucleotidase (GMP) | GMP + H2O → Guanosine + Phosphate | cytosol | 3.1.3.5 | NZ_CP069563_1_1249 | -
Uracil phosphoribosyltransferase | 5-Phospho-alpha-D-ribose 1-diphosphate + Uracil → Diphosphate + UMP | cytosol | 2.4.2.9 | NZ_CP069563_1_2915 | -
5'-nucleotidase (UMP) | H2O + UMP → Phosphate + Uridine | cytosol | 3.1.3.5 | NZ_CP069563_1_1249 or NZ_CP069563_1_2233 | -
Uridine kinase  ATPUridine | ATP + Uridine → ADP + H+ + UMP | cytosol | 2.7.1.48 | NZ_CP069563_1_3002 or NZ_CP069563_1_4065 | -
UMP kinase | ATP + UMP ⇌ ADP + UDP | cytosol | 2.7.4.4 | NZ_CP069563_1_2208 or NZ_CP069563_1_3528 | -
Uridine kinase (GTP:Uridine) | GTP + Uridine → GDP + H+ + UMP | cytosol | 2.7.1.48 | NZ_CP069563_1_3002 or NZ_CP069563_1_4065 | -
Ap4A synthetase | 2 ATP + H+ → P1,P4-Bis(5'-adenosyl) tetraphosphate + Diphosphate | cytosol | 2.7.7 | NZ_CP069563_1_3465 | -
Ap4A hydrolase | P1,P4-Bis(5'-adenosyl) tetraphosphate + H2O → 2 ADP + 2 H+ | cytosol | 3.6.1.41 | - | -
ATP amine hydrolysis (spontaneous) | ATP + H+ + H2O → ITP + Ammonium | cytosol | 3.5.4.18 | none (spontaneous) | -
Adentylate kinase (ITP) | AMP + ITP ⇌ ADP + IDP | cytosol | - | NZ_CP069563_1_1819 | -
Nucleoside-triphosphatase (ITP) | H2O + ITP → H+ + IDP + Phosphate | cytosol | 3.6.1.5 | NZ_CP069563_1_2211 | -
Nucleoside triphosphate pyrophosphorylase (itp) | H2O + ITP → H+ + IMP + Diphosphate | cytosol | 3.6.1.8 | NZ_CP069563_1_1880 or NZ_CP069563_1_2776 | -
CMP nucleosidase | CMP + H2O → Cytosine + Alpha-D-Ribose 5-phosphate | cytosol | 3.2.2.10 | - | -
Cytosine deaminase | Cytosine + H+ + H2O → Ammonium + Uracil | cytosol | 3.5.4.1 | NZ_CP069563_1_2198 | -
Cytidylate kinase (CMP) | ATP + CMP ⇌ ADP + CDP | cytosol | 2.7.4.25 | NZ_CP069563_1_3528 | -
Nucleoside-diphosphate kinase (ATP:CDP) | ATP + CDP ⇌ ADP + CTP | cytosol | 2.7.4.6 | NZ_CP069563_1_3342 | -
Nucleoside-triphosphatase (CTP) | CTP + H2O → CDP + H+ + Phosphate | cytosol | 3.6.1.5 | NZ_CP069563_1_2211 | -
Ribonucleoside-diphosphate reductase (CDP) | CDP + Reduced thioredoxin → DCDP + H2O + Oxidized thioredoxin | cytosol | 1.17.4.1 | NZ_CP069563_1_113 or NZ_CP069563_1_153 or NZ_CP069563_1_2193 or NZ_CP069563_1_3448 or NZ_CP069563_1_4084 or NZ_CP069563_1_4085 or NZ_CP069563_1_67 or NZ_CP069563_1_92 or (NZ_CP069563_1_92 and NZ_CP069563_1_93) | -
Cytidylate kinase (dCMP) | ATP + DCMP ⇌ ADP + DCDP | cytosol | 2.7.4.25 | NZ_CP069563_1_3528 | -
Nucleoside-diphosphate kinase (ATP:dCDP) | ATP + DCDP ⇌ ADP + DCTP | cytosol | 2.7.4.6 | NZ_CP069563_1_3342 | -
Nucleoside triphosphate pyrophosphorylase (dctp) | DCTP + H2O → DCMP + H+ + Diphosphate | cytosol | 3.6.1.65 | NZ_CP069563_1_1880 | -
5'-nucleotidase (dCMP) | DCMP + H2O → Deoxycytidine + Phosphate | cytosol | 3.1.3.89 | NZ_CP069563_1_1249 | -
Deoxycytidine deaminase | Deoxycytidine + H+ + H2O → Deoxyuridine + Ammonium | cytosol | 3.5.4.5 | NZ_CP069563_1_1547 | -
Deoxyuridine kinase (ATP:Deoxyuridine) | ATP + Deoxyuridine → ADP + DUMP + H+ | cytosol | 2.7.1.21 | NZ_CP069563_1_2237 | -
5'-nucleotidase (dUMP) | DUMP + H2O → Deoxyuridine + Phosphate | cytosol | 3.1.3.89 | NZ_CP069563_1_1249 or NZ_CP069563_1_2233 | -
Thymidylate synthase | DUMP + 5,10-Methylenetetrahydrofolate → 7,8-Dihydrofolate + DTMP | cytosol | 2.1.1.45 | NZ_CP069563_1_3540 | -
DTMP kinase | ATP + DTMP ⇌ ADP + DTDP | cytosol | 2.7.4.9 | - | -
Nucleoside-diphosphate kinase (ATP:dTDP) | ATP + DTDP ⇌ ADP + DTTP | cytosol | 2.7.4.6 | NZ_CP069563_1_3342 | -
Nucleoside triphosphate pyrophosphorylase (dttp) | DTTP + H2O → DTMP + H+ + Diphosphate | cytosol | 3.6.1.19 | NZ_CP069563_1_1880 | -
5'-nucleotidase (dTMP) | DTMP + H2O → Phosphate + Thymidine | cytosol | 3.1.3.89 | NZ_CP069563_1_1249 or NZ_CP069563_1_2233 | -
Thymidine kinase (ATP:thymidine) | ATP + Thymidine → ADP + DTMP + H+ | cytosol | 2.7.1.21 | NZ_CP069563_1_2237 | -
Uridylate kinase (dUMP) | ATP + DUMP ⇌ ADP + DUDP | cytosol | 2.7.4.9 | NZ_CP069563_1_3528 | -
Nucleoside-diphosphate kinase (ATP:dUDP) | ATP + DUDP ⇌ ADP + DUTP | cytosol | 2.7.4.6 | NZ_CP069563_1_3342 | -
DUTP diphosphatase | DUTP + H2O → DUMP + H+ + Diphosphate | cytosol | 3.6.1.23 | NZ_CP069563_1_2522 | -
Nucleoside triphosphate pyrophosphorylase (ctp) | CTP + H2O → CMP + H+ + Diphosphate | cytosol | 3.6.1.8 | NZ_CP069563_1_1880 | -
Ribonucleoside triphosphate reductase  CTP | CTP + Reduced thioredoxin → DCTP + H2O + Oxidized thioredoxin | cytosol | 1.17.4.2 | NZ_CP069563_1_153 or NZ_CP069563_1_3582 or NZ_CP069563_1_971 | -
Ribonucleoside-triphosphate reductase (CTP) (flavodoxin) | CTP + Flavodoxin (reduced) - obsolete → DCTP + H2O + Flavodoxin (oxidized) - obsolete | cytosol | - | NZ_CP069563_1_118 or NZ_CP069563_1_3581 or (NZ_CP069563_1_118 and NZ_CP069563_1_3581) | -
Ribonucleoside-triphosphate reductase (CTP) (flavodoxin) | CTP + 2 Flavodoxin reduced + 2 H+ → DCTP + 2 Flavodoxin semi oxidized + H2O | cytosol | - | NZ_CP069563_1_118 or NZ_CP069563_1_3581 or (NZ_CP069563_1_118 and NZ_CP069563_1_3581) | -
Diguanylate cyclase | 2 GTP → 2 Diphosphate + Cyclic diguanosine monophosphate | cytosol | - | NZ_CP069563_1_125 or NZ_CP069563_1_2362 or NZ_CP069563_1_3193 or NZ_CP069563_1_3925 or NZ_CP069563_1_664 | -
GTP amine hydrolysis (spontaneous) | GTP + H+ + H2O → Ammonium + XTP | cytosol | - | none (spontaneous) | -
Nucleoside triphosphate pyrophosphorylase (xtp) | H2O + XTP → H+ + Diphosphate + Xanthosine 5'-phosphate | cytosol | 3.6.1.66 | NZ_CP069563_1_2776 | -
Linear diguanylate phosphodiesterase | H2O + 5-Phosphoguanylyl(3->5)guanosine → 2 GMP + H+ | cytosol | - | - | -
Malonic semialdehyde reductase | H+ + Malonate semialdehyde + NADPH → 3-Hydroxypropanoate + NADP+ | cytosol | 1.1.1.298 | NZ_CP069563_1_1395 | -
Nucleoside-diphosphate kinase (ATP:GDP) | ATP + GDP ⇌ ADP + GTP | cytosol | 2.7.4.6 | NZ_CP069563_1_3342 | -
Nucleoside-diphosphate kinase (ATP:UDP) | ATP + UDP ⇌ ADP + UTP | cytosol | 2.7.4.6 | NZ_CP069563_1_3342 | -
Nucleoside triphosphate pyrophosphorylase (utp) | H2O + UTP → H+ + Diphosphate + UMP | cytosol | 3.6.1.8 | NZ_CP069563_1_1880 | -
Ribonucleoside triphosphate reductase  UTP | Reduced thioredoxin + UTP → DUTP + H2O + Oxidized thioredoxin | cytosol | 1.17.4.2 | NZ_CP069563_1_153 or NZ_CP069563_1_3582 or NZ_CP069563_1_971 | -
Ribonucleoside-triphosphate reductase (UTP) (flavodoxin) | UTP + Flavodoxin (reduced) - obsolete → DUTP + H2O + Flavodoxin (oxidized) - obsolete | cytosol | - | NZ_CP069563_1_118 or NZ_CP069563_1_3581 or (NZ_CP069563_1_118 and NZ_CP069563_1_3581) | -
Ribonucleoside-triphosphate reductase (UTP) (flavodoxin) | 2 Flavodoxin reduced + 2 H+ + UTP → DUTP + 2 Flavodoxin semi oxidized + H2O | cytosol | - | NZ_CP069563_1_118 or NZ_CP069563_1_3581 or (NZ_CP069563_1_118 and NZ_CP069563_1_3581) | -
Nicotinate-nucleotide adenylyltransferase | ATP + H+ + Nicotinate D-ribonucleotide ⇌ Deamino-NAD+ + Diphosphate | cytosol | 2.7.7.18 | NZ_CP069563_1_3564 | -
5'-nucleotidase (CMP) | CMP + H2O → Cytidine + Phosphate | cytosol | 3.1.3.91 | NZ_CP069563_1_1249 | -
Cytidine deaminase | Cytidine + H+ + H2O → Ammonium + Uridine | cytosol | 3.5.4.5 | NZ_CP069563_1_1547 | -
ATP:cytidine 5'-phosphotransferase | ATP + Cytidine → ADP + CMP + H+ | cytosol | 2.7.1.48 | NZ_CP069563_1_4065 | -
Cytidine kinase (GTP) | Cytidine + GTP → CMP + GDP + H+ | cytosol | 2.7.1.48 | NZ_CP069563_1_3002 or NZ_CP069563_1_4065 | -
5'-nucleotidase (AMP) | AMP + H2O → Adenosine + Phosphate | cytosol | 3.1.3.5 | NZ_CP069563_1_1249 | -
Adenosine kinase | Adenosine + ATP → ADP + AMP + H+ | cytosol | 2.7.1.74 | NZ_CP069563_1_1819 or NZ_CP069563_1_2981 | -
Nucleoside-triphosphatase (GTP) | GTP + H2O → GDP + H+ + Phosphate | cytosol | 3.6.5.6 | NZ_CP069563_1_2211 | -
Nucleoside triphosphate pyrophosphorylase (gtp) | GTP + H2O → GMP + H+ + Diphosphate | cytosol | 3.6.1.8 | NZ_CP069563_1_1880 | -
Nucleoside triphosphate pyrophosphorylase (atp) | ATP + H2O → AMP + H+ + Diphosphate | cytosol | 3.6.1.8 | NZ_CP069563_1_1880 | -
Ribonucleoside-diphosphate reductase (ADP) | ADP + Reduced thioredoxin → DADP + H2O + Oxidized thioredoxin | cytosol | 1.17.4.1 | NZ_CP069563_1_113 or NZ_CP069563_1_153 or NZ_CP069563_1_2193 or NZ_CP069563_1_3448 or NZ_CP069563_1_4084 or NZ_CP069563_1_4085 or NZ_CP069563_1_67 or NZ_CP069563_1_92 or (NZ_CP069563_1_92 and NZ_CP069563_1_93) | -
Deoxyadenylate kinase | ATP + DAMP ⇌ ADP + DADP | cytosol | 2.7.4.3 | NZ_CP069563_1_1819 or NZ_CP069563_1_3628 | -
Nucleoside-diphosphate kinase (ATP:dADP) | ATP + DADP ⇌ ADP + DATP | cytosol | 2.7.4.6 | NZ_CP069563_1_3342 | -
DATP amine hydrolysis (spontaneous) | DATP + H+ + H2O → DITP + Ammonium | cytosol | - | none (spontaneous) | -
Nucleoside triphosphate pyrophosphorylase (ditp) | DITP + H2O → DIMP + H+ + Diphosphate | cytosol | 3.6.1.66 | NZ_CP069563_1_1880 or NZ_CP069563_1_2776 | -
5'-nucleotidase (dIMP) | DIMP + H2O → Deoxyinosine + Phosphate | cytosol | - | - | -
Nucleoside triphosphate pyrophosphorylase (datp) | DATP + H2O → DAMP + H+ + Diphosphate | cytosol | 3.6.1.19 | NZ_CP069563_1_1880 | -
5'-nucleotidase (dAMP) | DAMP + H2O → Deoxyadenosine + Phosphate | cytosol | 3.1.3.89 | NZ_CP069563_1_1249 | -
Ribonucleoside-diphosphate reductase (GDP) | GDP + Reduced thioredoxin → DGDP + H2O + Oxidized thioredoxin | cytosol | 1.17.4.1 | NZ_CP069563_1_113 or NZ_CP069563_1_153 or NZ_CP069563_1_2193 or NZ_CP069563_1_3448 or NZ_CP069563_1_4084 or NZ_CP069563_1_4085 or NZ_CP069563_1_67 or NZ_CP069563_1_92 or (NZ_CP069563_1_92 and NZ_CP069563_1_93) | -
Deoxyguanylate kinase (dGMP:ATP) | ATP + DGMP ⇌ ADP + DGDP | cytosol | 2.7.4.8 | NZ_CP069563_1_3565 or NZ_CP069563_1_987 | -
Nucleoside-diphosphate kinase (ATP:dGDP) | ATP + DGDP ⇌ ADP + DGTP | cytosol | 2.7.4.6 | NZ_CP069563_1_3342 | -
Nucleoside triphosphate pyrophosphorylase (dgtp) | DGTP + H2O → DGMP + H+ + Diphosphate | cytosol | 3.6.1.19 | NZ_CP069563_1_1880 | -
5'-nucleotidase (dGMP) | DGMP + H2O → Deoxyguanosine + Phosphate | cytosol | 3.1.3.89 | NZ_CP069563_1_1249 | -
Nucleoside triphosphate tripolyhydrolase | DGTP + H2O → Deoxyguanosine + Inorganic triphosphate | cytosol | 3.1.5.1 | NZ_CP069563_1_2523 | -
Ribonucleoside-diphosphate reductase (UDP) | Reduced thioredoxin + UDP → DUDP + H2O + Oxidized thioredoxin | cytosol | 1.17.4.1 | NZ_CP069563_1_113 or NZ_CP069563_1_153 or NZ_CP069563_1_2193 or NZ_CP069563_1_3448 or NZ_CP069563_1_4084 or NZ_CP069563_1_4085 or NZ_CP069563_1_67 or NZ_CP069563_1_92 or (NZ_CP069563_1_92 and NZ_CP069563_1_93) | -
Ribonucleoside triphosphate reductase  ATP | ATP + Reduced thioredoxin → DATP + H2O + Oxidized thioredoxin | cytosol | 1.17.4.2 | NZ_CP069563_1_153 or NZ_CP069563_1_3582 or NZ_CP069563_1_971 | -
Ribonucleoside-triphosphate reductase (ATP) (flavodoxin) | ATP + Flavodoxin (reduced) - obsolete → DATP + H2O + Flavodoxin (oxidized) - obsolete | cytosol | - | NZ_CP069563_1_118 or NZ_CP069563_1_3581 or (NZ_CP069563_1_118 and NZ_CP069563_1_3581) | -
Ribonucleoside-triphosphate reductase (ATP) (flavodoxin) | ATP + 2 Flavodoxin reduced + 2 H+ → DATP + 2 Flavodoxin semi oxidized + H2O | cytosol | - | NZ_CP069563_1_118 or NZ_CP069563_1_3581 or (NZ_CP069563_1_118 and NZ_CP069563_1_3581) | -
Ribonucleoside triphosphate reductase  GTP | GTP + Reduced thioredoxin → DGTP + H2O + Oxidized thioredoxin | cytosol | 1.17.4.2 | NZ_CP069563_1_153 or NZ_CP069563_1_3582 or NZ_CP069563_1_971 | -
Ribonucleoside-triphosphate reductase (GTP) (flavodoxin) | GTP + Flavodoxin (reduced) - obsolete → DGTP + H2O + Flavodoxin (oxidized) - obsolete | cytosol | - | NZ_CP069563_1_118 or NZ_CP069563_1_3581 or (NZ_CP069563_1_118 and NZ_CP069563_1_3581) | -
Ribonucleoside-triphosphate reductase (GTP) (flavodoxin) | 2 Flavodoxin reduced + GTP + 2 H+ → DGTP + 2 Flavodoxin semi oxidized + H2O | cytosol | - | NZ_CP069563_1_118 or NZ_CP069563_1_3581 or (NZ_CP069563_1_118 and NZ_CP069563_1_3581) | -

Genes: NZ_CP069563_1_1819, NZ_CP069563_1_3565, NZ_CP069563_1_2981, NZ_CP069563_1_2677, NZ_CP069563_1_400, NZ_CP069563_1_3465, NZ_CP069563_1_2198, NZ_CP069563_1_1547, NZ_CP069563_1_4065, NZ_CP069563_1_3002, NZ_CP069563_1_3528, NZ_CP069563_1_3628, NZ_CP069563_1_987, NZ_CP069563_1_125, NZ_CP069563_1_2362, NZ_CP069563_1_3193, NZ_CP069563_1_3925, NZ_CP069563_1_664, NZ_CP069563_1_2237, NZ_CP069563_1_3815, NZ_CP069563_1_2522, NZ_CP069563_1_1419, NZ_CP069563_1_1820, NZ_CP069563_1_1395, NZ_CP069563_1_3342, NZ_CP069563_1_3564, NZ_CP069563_1_1249, NZ_CP069563_1_2233, NZ_CP069563_1_2211, NZ_CP069563_1_1880, NZ_CP069563_1_2776, NZ_CP069563_1_2523, NZ_CP069563_1_1787, NZ_CP069563_1_113, NZ_CP069563_1_153, NZ_CP069563_1_2193, NZ_CP069563_1_3448, NZ_CP069563_1_4084, NZ_CP069563_1_4085, NZ_CP069563_1_67, NZ_CP069563_1_92, NZ_CP069563_1_93, NZ_CP069563_1_3582, NZ_CP069563_1_971, NZ_CP069563_1_118, NZ_CP069563_1_3581, NZ_CP069563_1_3540, NZ_CP069563_1_2208, NZ_CP069563_1_2915, NZ_CP069563_1_1364